# Pyruvate metabolism - Brucella abortus bv. 1 9-941
KEGG pathway bmb00620
Organism: Brucella abortus bv. 1 9-941 (Prokaryotes > Bacteria > Alphaproteobacteria > Brucella)
Projected from a reference pathway through KEGG orthologs, so not all of it need apply to this organism.
Class: Metabolism > Carbohydrate metabolism

Pyruvate oxidation, pyruvate => acetyl-CoA (module M00307, complete in this genome):
Step 1: Pyruvate + Thiamin diphosphate => 2-(alpha-Hydroxyethyl)thiamine diphosphate. Pyruvate + Thiamin diphosphate <=> 2-(alpha-Hydroxyethyl)thiamine diphosphate + CO2 (R00014, EC 1.2.4.1). Catalysed by pyruvate dehydrogenase E1 component subunit alpha: pdhA (BruAb1_1135); pyruvate dehydrogenase E1 component subunit beta: pdhB (BruAb1_1134).
Step 2: 2-(alpha-Hydroxyethyl)thiamine diphosphate + Enzyme N6-(lipoyl)lysine <=> [Dihydrolipoyllysine-residue acetyltransferase] S-acetyldihydrolipoyllysine + Thiamin diphosphate (R03270, EC 1.2.4.1). Catalysed by pyruvate dehydrogenase E1 component subunit alpha: pdhA; pyruvate dehydrogenase E1 component subunit beta: pdhB.
Step 3: [Dihydrolipoyllysine-residue acetyltransferase] S-acetyldihydrolipoyllysine <=> Acetyl-CoA + Enzyme N6-(dihydrolipoyl)lysine. Acetyl-CoA + Enzyme N6-(dihydrolipoyl)lysine <=> CoA + [Dihydrolipoyllysine-residue acetyltransferase] S-acetyldihydrolipoyllysine (R02569, EC 2.3.1.12). Catalysed by pyruvate dehydrogenase E2 component (dihydrolipoyllysine-residue acetyltransferase): aceF (BruAb1_1133), BruAb2_0033.
  Alternative to steps 1-3: Pyruvate => Acetyl-CoA. Pyruvate + CoA + NAD+ <=> Acetyl-CoA + CO2 + NADH + H+ (R00209, EC 1.2.1.104). Catalysed by pyruvate dehydrogenase E1 component subunit alpha: pdhA; pyruvate dehydrogenase E1 component subunit beta: pdhB; dihydrolipoyl dehydrogenase: lpdA-1 (BruAb1_1132), lpdA-2 (BruAb1_1894), lpdA-3 (BruAb2_0697); pyruvate dehydrogenase E2 component (dihydrolipoyllysine-residue acetyltransferase): aceF, BruAb2_0033.
Step 4: Enzyme N6-(dihydrolipoyl)lysine <=> Enzyme N6-(lipoyl)lysine. Enzyme N6-(dihydrolipoyl)lysine + NAD+ <=> Enzyme N6-(lipoyl)lysine + NADH + H+ (R07618, EC 1.8.1.4). Catalysed by dihydrolipoyl dehydrogenase: lpdA-1, lpdA-2, lpdA-3.

CAM (Crassulacean acid metabolism), light (module M00169, complete in this genome):
Step 1: (S)-Malate <=> Pyruvate + CO2. (S)-Malate + NADP+ <=> Pyruvate + CO2 + NADPH + H+ (R00216, EC 1.1.1.40). Catalysed by malate dehydrogenase (oxaloacetate-decarboxylating)(NADP+): maeB (BruAb1_1022).
Step 2: Pyruvate <=> Phosphoenolpyruvate. ATP + Pyruvate + Orthophosphate <=> AMP + Phosphoenolpyruvate + Diphosphate (R00206, EC 2.7.9.1). Catalysed by pyruvate, orthophosphate dikinase: ppdK (BruAb1_0522).

Further reactions:
  Acetyl phosphate <=> Acetate. ATP + Acetate <=> ADP + Acetyl phosphate (R00315, EC 2.7.2.1). Catalysed by acetate kinase: BruAb2_0815.
  Oxaloacetate <=> (S)-Malate. (S)-Malate + NAD+ <=> Oxaloacetate + NADH + H+ (R00342, EC 1.1.1.37). Catalysed by malate dehydrogenase: mdh (BruAb1_1903).
  Phosphoenolpyruvate => Pyruvate. ATP + Pyruvate <=> ADP + Phosphoenolpyruvate (R00200, EC 2.7.1.40). Catalysed by pyruvate kinase: pyk (BruAb1_1733).
  Acetate <=> Acetyl adenylate. ATP + Acetate <=> Diphosphate + Acetyl adenylate (R00316, EC 6.2.1.1). Catalysed by acetyl-CoA synthetase: BruAb1_1791.
  Acetyl adenylate <=> Acetyl-CoA. Acetyl adenylate + CoA <=> AMP + Acetyl-CoA (R00236, EC 6.2.1.1). Catalysed by acetyl-CoA synthetase: BruAb1_1791.
  Acetyl-CoA => Acetoacetyl-CoA. 2 Acetyl-CoA <=> CoA + Acetoacetyl-CoA (R00238, EC 2.3.1.9). Catalysed by acetyl-CoA C-acetyltransferase: phbA-1 (BruAb1_1756), BruAb2_0438, phbA-2 (BruAb2_0774).
  Acetyl-CoA => (S)-Malate. (S)-Malate + CoA <=> Acetyl-CoA + H2O + Glyoxylate (R00472, EC 2.3.3.9). Catalysed by malate synthase: glcB (BruAb1_1636).
  Pyruvate => Oxaloacetate. ATP + Pyruvate + HCO3- <=> ADP + Orthophosphate + Oxaloacetate (R00344, EC 6.4.1.1). Catalysed by pyruvate carboxylase: pyc (BruAb1_1764).
  Acetate <=> Acetyl-CoA. Succinyl-CoA + Acetate <=> Acetyl-CoA + Succinate (R10343, EC 2.8.3.18). Catalysed by succinyl-CoA:acetate CoA-transferase: BruAb1_1062.
  Acetyl-CoA => Malonyl-CoA. ATP + Acetyl-CoA + HCO3- <=> ADP + Orthophosphate + Malonyl-CoA (R00742, EC 6.4.1.2). Catalysed by acetyl-CoA carboxylase, biotin carboxylase subunit: accC (BruAb1_0917); acetyl-CoA carboxylase carboxyl transferase subunit alpha: accA (BruAb1_2007); acetyl-CoA carboxylase carboxyl transferase subunit beta: accD (BruAb1_2082); acetyl-CoA carboxylase biotin carboxyl carrier protein: accB (BruAb1_0918).
  Acetyl-CoA => alpha-Isopropylmalate. alpha-Isopropylmalate + CoA <=> Acetyl-CoA + 3-Methyl-2-oxobutanoic acid + H2O (R01213, EC 2.3.3.13). Catalysed by 2-isopropylmalate synthase: BruAb1_0696, BruAb1_0698, leuA (BruAb1_1555).
  (R)-Lactate => Pyruvate. (R)-Lactate + 2 Ferricytochrome c <=> Pyruvate + 2 Ferrocytochrome c + 2 H+ (R00197, EC 1.1.2.4). Catalysed by D-lactate dehydrogenase (cytochrome): BruAb1_1405.
  Phosphoenolpyruvate => Pyruvate. Nucleoside triphosphate + Pyruvate <=> NDP + Phosphoenolpyruvate (R02320, EC 2.7.1.40). Catalysed by pyruvate kinase: pyk.
  (S)-Malate <=> Fumarate. (S)-Malate <=> Fumarate + H2O (R01082, EC 4.2.1.2). Catalysed by fumarate hydratase, class I: fumB (BruAb1_0967); fumarate hydratase, class II: fumC (BruAb2_0187).
  (S)-Lactate => Pyruvate. (S)-Lactate + 2 Ferricytochrome c <=> Pyruvate + 2 Ferrocytochrome c + 2 H+ (R00196, EC 1.1.2.3). Catalysed by L-lactate dehydrogenase (cytochrome): lldD (BruAb2_0313).
  Acetaldehyde <=> Acetate. Acetaldehyde + NAD+ + H2O <=> Acetate + NADH + H+ (R00710, EC 1.2.1.3). Catalysed by aldehyde dehydrogenase (NAD+): BruAb2_0555, BruAb2_0954.
  Ethanol <=> Acetaldehyde. Ethanol + NAD+ <=> Acetaldehyde + NADH + H+ (R00754, EC 1.1.1.1). Catalysed by S-(hydroxymethyl)glutathione dehydrogenase / alcohol dehydrogenase: BruAb1_0127; alcohol dehydrogenase, propanol-preferring: BruAb1_0198.
  (R)-S-Lactoylglutathione => (R)-Lactate. (R)-S-Lactoylglutathione + H2O <=> Glutathione + (R)-Lactate (R01736, EC 3.1.2.6). Catalysed by hydroxyacylglutathione hydrolase: BruAb1_1508, BruAb1_1912.
  (R)-Lactaldehyde <=> Methylglyoxal. (R)-Lactaldehyde + NAD+ <=> Methylglyoxal + NADH + H+ (R02527, EC 1.1.1.79). Catalysed by glyoxylate/hydroxypyruvate reductase: BruAb1_0005.
  (R)-S-Lactoylglutathione <=> Methylglyoxal. (R)-S-Lactoylglutathione <=> Glutathione + Methylglyoxal (R02530, EC 4.4.1.5). Catalysed by lactoylglutathione lyase: BruAb1_0056, gloA (BruAb1_1270).

Compounds on the reference map, across all species:
Pyruvate; Acetyl-CoA; Acetate; Oxaloacetate; Succinate; Formate; Thiamin diphosphate; Phosphoenolpyruvate; Malonyl-CoA; Acetaldehyde; Fumarate; (S)-Malate; (S)-Lactate; Acetyl phosphate; (R)-Lactate; Acetoacetyl-CoA; (S)-Lactaldehyde; Ethanol; Methylglyoxal; (R)-Lactaldehyde; (R)-2-Hydroxybutane-1,2,4-tricarboxylate; (R)-2-Ethylmalate; alpha-Isopropylmalate; Acetylenedicarboxylate; (R)-S-Lactoylglutathione; 2-Hydroxyethylenedicarboxylate; 2-(alpha-Hydroxyethyl)thiamine diphosphate; Acetyl adenylate; 2-Propylmalate; Enzyme N6-(lipoyl)lysine; Enzyme N6-(dihydrolipoyl)lysine; [Dihydrolipoyllysine-residue acetyltransferase] S-acetyldihydrolipoyllysine

Modules complete in this genome:
  Pyruvate oxidation, pyruvate => acetyl-CoA (M00307)
  CAM (Crassulacean acid metabolism), light (M00169)

Related pathways:
  Glycolysis / Gluconeogenesis; Citrate cycle (TCA cycle); Fatty acid biosynthesis; Alanine, aspartate and glutamate metabolism; Glycine, serine and threonine metabolism; Valine, leucine and isoleucine biosynthesis; Lysine biosynthesis; Glyoxylate and dicarboxylate metabolism; Propanoate metabolism; Butanoate metabolism; Nicotinate and nicotinamide metabolism
